One subsystem of P2_F9 (Mvgnu/glyclact), a genome-scale metabolic model of an organism or community that the file does not name: 3 reactions and 1 gene.
The model file names no subsystems; reactions are grouped by the subsystem or pathway that their identifiers have in BiGG, VMH, KEGG or MetaCyc, so a group may be only a fragment of its pathway.

1. Adenosine 5'-phosphosulfate reductase;, EC 1.8.4.10
   Adenosine 5'-phosphosulfate + Reduced thioredoxin => AMP + 2 H+ + Sulfite + Oxidized thioredoxin  (cytosol)
   Genes: MMFFGEPD_05713

2. Thiosulfate Reductase, EC 2.8.1.3
   Oxidized glutathione + Hydrogen sulfide + Sulfite => 2 Reduced glutathione + Thiosulfate  (cytosol)

3. FMNH2 dependent monooxygenase  pentanesulfonate
   Reduced FMN + O2 + Pentanesulfonate => FMN C17H19N4O9P + H2O + H+ + Pentanal + Sulfite  (cytosol)

Subsystem: Sulfur metabolism